Pathway: Biotin metabolism - Rickettsia rickettsii Arizona
KEGG pathway rra00780
Organism: Rickettsia rickettsii Arizona (Prokaryotes > Bacteria > Alphaproteobacteria > Rickettsia)
The steps and any description are KEGG's general ones. This genome's genes are matched to them by orthology.
Class: Metabolism > Metabolism of cofactors and vitamins

[Pimeloyl-ACP biosynthesis, BioC-BioH pathway, malonyl-ACP => pimeloyl-ACP (module M00572, partly present)]
1. Malonyl-[acyl-carrier protein] => Malonyl-[acp] methyl ester. Reaction R09543. No gene is listed for this step.
2. Malonyl-[acp] methyl ester => 3-Ketoglutaryl-[acp] methyl ester. Malonyl-[acp] methyl ester + Malonyl-[acyl-carrier protein] <=> 3-Ketoglutaryl-[acp] methyl ester + CO2 + Acyl-carrier protein (R10115, EC 2.3.1.179). Catalysed by 3-oxoacyl-[acyl-carrier-protein] synthase II: RPO_06560.
3. 3-Ketoglutaryl-[acp] methyl ester => 3-Hydroxyglutaryl-[acp] methyl ester. 3-Ketoglutaryl-[acp] methyl ester + NADPH + H+ <=> 3-Hydroxyglutaryl-[acp] methyl ester + NADP+ (R10116, EC 1.1.1.100). Catalysed by 3-oxoacyl-[acyl-carrier protein] reductase: fabG (RPO_06550).
4. 3-Hydroxyglutaryl-[acp] methyl ester => Enoylglutaryl-[acp] methyl ester. 3-Hydroxyglutaryl-[acp] methyl ester <=> Enoylglutaryl-[acp] methyl ester + H2O (R10117, EC 4.2.1.59). Catalysed by 3-hydroxyacyl-[acyl-carrier-protein] dehydratase: fabZ (RPO_00040).
5. Enoylglutaryl-[acp] methyl ester => Glutaryl-[acp] methyl ester. Enoylglutaryl-[acp] methyl ester + NADPH + H+ <=> Glutaryl-[acp] methyl ester + NADP+ (R10118, EC 1.3.1.10). Catalysed by enoyl-[acyl-carrier protein] reductase I: RPO_02785.
6. Glutaryl-[acp] methyl ester => 3-Ketopimeloyl-[acp] methyl ester. Glutaryl-[acp] methyl ester + Malonyl-[acyl-carrier protein] <=> 3-Ketopimeloyl-[acp] methyl ester + CO2 + Acyl-carrier protein (R10119, EC 2.3.1.179). Catalysed by 3-oxoacyl-[acyl-carrier-protein] synthase II: RPO_06560.
7. 3-Ketopimeloyl-[acp] methyl ester => 3-Hydroxypimeloyl-[acp] methyl ester. 3-Ketopimeloyl-[acp] methyl ester + NADPH + H+ <=> 3-Hydroxypimeloyl-[acp] methyl ester + NADP+ (R10120, EC 1.1.1.100). Catalysed by 3-oxoacyl-[acyl-carrier protein] reductase: fabG.
8. 3-Hydroxypimeloyl-[acp] methyl ester => Enoylpimeloyl-[acp] methyl ester. 3-Hydroxypimeloyl-[acp] methyl ester <=> Enoylpimeloyl-[acp] methyl ester + H2O (R10121, EC 4.2.1.59). Catalysed by 3-hydroxyacyl-[acyl-carrier-protein] dehydratase: fabZ.
9. Enoylpimeloyl-[acp] methyl ester => Pimeloyl-[acyl-carrier protein] methyl ester. Enoylpimeloyl-[acp] methyl ester + NADPH + H+ <=> Pimeloyl-[acyl-carrier protein] methyl ester + NADP+ (R10122, EC 1.3.1.10). Catalysed by enoyl-[acyl-carrier protein] reductase I: RPO_02785.
10. Pimeloyl-[acyl-carrier protein] methyl ester => Pimeloyl-[acyl-carrier protein]. Reaction R09725. No gene is listed for this step.

[Further reactions]
* Biotin => Biotinyl-5'-AMP. ATP + Biotin <=> Diphosphate + Biotinyl-5'-AMP (R01074, EC 6.3.4.15). Catalysed by BirA family transcriptional regulator, biotin operon repressor / biotin---[acetyl-CoA-carboxylase] ligase: RPO_03875.
* Biotinyl-5'-AMP => Holo-[carboxylase]. Biotinyl-5'-AMP + Apo-[carboxylase] <=> AMP + Holo-[carboxylase] (R05145, EC 6.3.4.15). Catalysed by BirA family transcriptional regulator, biotin operon repressor / biotin---[acetyl-CoA-carboxylase] ligase: RPO_03875.
